Ubiquinone and other terpenoid-quinone biosynthesis in Lacticaseibacillus paracasei
Subsystem of Lactobacillus paracasei strain DPC4536 (Tjmoutinho/Lactobacillus), a genome-scale metabolic model of Lacticaseibacillus paracasei. It holds 7 reactions and 6 genes.
The model file names no subsystems; reactions are grouped by the subsystem or pathway that their identifiers have in BiGG, VMH, KEGG or MetaCyc, so a group may be only a fragment of its pathway.

- 2-Oxoglutarate + L-Tyrosine <=> L-Glutamate + p-hydroxyphenylpyruvate in the cytosol. L-Tyrosine:2-oxoglutarate aminotransferase (EC 2.6.1.1, 2.6.1.5, 2.6.1.57), encoded by (1597__SBML_DOTsSBML_DOT__peg_._1661 or 1597__SBML_DOTsSBML_DOT__peg_._424) or (1597__SBML_DOTsSBML_DOT__peg_._316 or 1597__SBML_DOTsSBML_DOT__peg_._778) or (1597__SBML_DOTsSBML_DOT__peg_._1576 or 1597__SBML_DOTsSBML_DOT__peg_._1587).
- S-Adenosyl-L-methionine + 2-Octaprenyl-6-hydroxyphenol => S-Adenosyl-homocysteine + H+ + 2-Octaprenyl-6-methoxyphenol in the cytosol. S-adenosyl-L-methionine:3-(all-trans-octaprenyl)benzene-1,2-diol 2-O-methyltransferase (EC 2.1.1.222), no gene assigned.
- S-Adenosyl-L-methionine + 2-Octaprenyl-6-methoxy-1,4-benzoquinone => S-Adenosyl-homocysteine + H+ + 2-Octaprenyl-3-methyl-6-methoxy-1,4-benzoquinone in the cytosol. rxn03397_c (EC 2.1.1.201), no gene assigned.
- NADPH + O2 + H+ + 2-Octaprenyl-3-methyl-6-methoxy-1,4-benzoquinone => H2O + NADP + 2-Octaprenyl-3-methyl-5-hydroxy-6-methoxy-1,4-benzoquinone in the cytosol. 2-Octaprenyl-3-methyl-6-methoxy-1,4-benzoquinone ,NADPH2:oxygen oxidoreductase (EC 1.14.13.-), no gene assigned.
- S-Adenosyl-L-methionine + 2-Octaprenyl-3-methyl-5-hydroxy-6-methoxy-1,4-benzoquinone => S-Adenosyl-homocysteine + H+ + Ubiquinone-8 in the cytosol. 3-demethylubiquinone-9 3-o-methyltransferase (EC 2.1.1.64), no gene assigned.
- 4-Hydroxybenzoate + Farnesylfarnesylgeraniol => PPi + H+ + 3-Octaprenyl-4-hydroxybenzoate in the cytosol. all-trans-octaprenyl-diphosphate:4-hydroxybenzoate 3-octaprenyltransferase (EC 2.5.1.-, 2.5.1.39), no gene assigned.
- H+ + 3-Octaprenyl-4-hydroxybenzoate => CO2 + 2-Octaprenylphenol in the cytosol. 3-octaprenyl-4-hydroxybenzoate carboxy-lyase (EC 4.1.1.-), no gene assigned.